Drug metabolism in Escherichia coli KTE181
Subsystem of AGORA2 Escherichia coli KTE181, a genome-scale metabolic model of Escherichia coli KTE181, version 2.01. It holds 185 reactions and 4 genes.

1. 1-hydroxy S-ibuprofen beta-glucuronidase
   1-hydroxy S-ibuprofen-glucuronide + H2O → 1-hydroxy S-ibuprofen + D-glucuronate + H+  (cytosol)
   Genes: 1181727.3.1459_56.peg

2. 1-OH-midazolam-glucuronide beta-glucuronidase
   1-OH-midazolam-glucuronide + H2O → 1-OH-midazolam + D-glucuronate  (cytosol)
   Genes: 1181727.3.1459_56.peg

3. 2-hydroxy-atorvastatin-acyl-glucuronide beta-glucuronidase
   2-hydroxy-atorvastatin-acyl-glucuronide + H2O → 2-hydroxy-atorvastatin-acid / ortho-hydroxy-atorvastatin acid + D-glucuronate + H+  (cytosol)
   Genes: 1181727.3.1459_56.peg

4. 2-hydroxy-atorvastatin-lactone-glucuronide beta-glucuronidase
   2-hydroxy-atorvastatin-lactone-glucuronide + H2O → 2-hydroxy-atorvastatin-lactone / ortho-hydroxy-atorvastatin lactone + D-glucuronate  (cytosol)
   Genes: 1181727.3.1459_56.peg

5. 2-hydroxy-S-ibuprofen beta-glucuronidase
   2-hydroxy S-ibuprofen-glucuronide + H2O → 2-hydroxy-S-ibuprofen + D-glucuronate + H+  (cytosol)
   Genes: 1181727.3.1459_56.peg

6. 2-Hydroxy Carbamazepine Glucuronide beta-glucuronidase
   2-Hydroxy Carbamazepine Glucuronide + H2O → 2-Hydroxycarbamazepine + D-glucuronate  (cytosol)
   Genes: 1181727.3.1459_56.peg

7. 2-Hydroxymetronidazole Glucuronide beta-glucuronidase
   2-Hydroxymetronidazole Glucuronide + H2O → 2-Hydroxymetronidazole + D-glucuronate  (cytosol)
   Genes: 1181727.3.1459_56.peg

8. 3-hydroxy S-ibuprofen beta-glucuronidase
   3-hydroxy S-ibuprofen-glucuronide + H2O → 3-hydroxy S-ibuprofen + D-glucuronate + H+  (cytosol)
   Genes: 1181727.3.1459_56.peg

9. 3-Hydroxy Carbamazepine Glucuronide beta-glucuronidase
   3-Hydroxy Carbamazepine Glucuronide + H2O → 3-Hydroxycarbamazepine + D-glucuronate  (cytosol)
   Genes: 1181727.3.1459_56.peg

10. 3-Hydroxydesloratadine Glucuronide beta-glucuronidase
   3-Hydroxydesloratadine Glucuronide + H2O → 3-Hydroxydesloratadine + D-glucuronate  (cytosol)
   Genes: 1181727.3.1459_56.peg

11. 3-Hydroxy N-Desethylamiodarone Glucuronide (3-Hydroxy_MDEA_Glc) (M15) beta-glucuronidase
   3-Hydroxy N-Desethylamiodarone Glucuronide (3-Hydroxy_MDEA_Glc) (M15) + H2O → 3-Hydroxy N-Desethylamiodarone (3-Hydroxy_MDEA) (M8) + D-glucuronate  (cytosol)
   Genes: 1181727.3.1459_56.peg

12. 3-Hydroxymorphinan O-Glucuronide beta-glucuronidase
   3-Hydroxymorphinan O-Glucuronide + H2O → 3-Hydroxymorphinan + D-glucuronate  (cytosol)
   Genes: 1181727.3.1459_56.peg

13. 4-Dehydroxytempol 1-O-Glucuronide beta-glucuronidase
   4-Dehydroxytempol 1-O-Glucuronide + H2O → 4-Dehydroxytempol + D-glucuronate + H+  (cytosol)
   Genes: 1181727.3.1459_56.peg

14. 4-OH-midazolam-glucuronide beta-glucuronidase
   4-OH-midazolam-glucuronide + H2O → 4-OH-midazolam + D-glucuronate  (cytosol)
   Genes: 1181727.3.1459_56.peg

15. 4-Hydroxydiclofenac Glucuronide beta-glucuronidase
   4-Hydroxydiclofenac Glucuronide + H2O → 4-Hydroxydiclofenac + D-glucuronate + H+  (cytosol)
   Genes: 1181727.3.1459_56.peg

16. 4-Hydroxybenzyl Ketoprofen Glucuronide beta-glucuronidase
   4-Hydroxybenzyl Ketoprofen Glucuronide + H2O → 4-Hydroxybenzyl Ketoprofen + D-glucuronate + H+  (cytosol)
   Genes: 1181727.3.1459_56.peg

17. 4-Hydroxy Levamisole Glucuronide beta-glucuronidase
   4-Hydroxy Levamisole Glucuronide + H2O → 4-Hydroxy Levamisole (M1) + D-glucuronate  (cytosol)
   Genes: 1181727.3.1459_56.peg

18. 4-Hydroxymethamphetamine Glucuronide beta-glucuronidase
   4-Hydroxymethamphetamine Glucuronide + H2O → 4-Hydroxymethamphetamine + D-glucuronate + H+  (cytosol)
   Genes: 1181727.3.1459_56.peg

19. 4-Hydroxypropranolol Glucuronide beta-glucuronidase
   4-Hydroxypropranolol Glucuronide + H2O → 4-Hydroxypropanolol + D-glucuronate  (cytosol)
   Genes: 1181727.3.1459_56.peg

20. 4-Hydroxy Triazolam Glucuronide beta-glucuronidase
   4-Hydroxy Triazolam Glucuronide + H2O → 4-Hydroxytriazolam + D-glucuronate  (cytosol)
   Genes: 1181727.3.1459_56.peg

21. 4-Hydroxyvoriconazole Glucuronide beta-glucuronidase
   4-Hydroxyvoriconazole Glucuronide + H2O → 4-Hydroxyvoriconazole + D-glucuronate + H+  (cytosol)
   Genes: 1181727.3.1459_56.peg

22. Dihydrouracil Dehydrogenase (NADP) (5,6-dihydro-fluorouracil)
   5,6-Dihydro-5-fluorouracil + NADP+ ⇌ 5-Fluorouracil + H+ + NADPH  (cytosol)
   Genes: 1181727.3.2136_36.peg

23. 5-hydroxy-fluvastatin-glucuronide beta-glucuronidase
   5-hydroxy-fluvastatin-glucuronide + H2O → 5-hydroxy-fluvastatin + D-glucuronate  (cytosol)
   Genes: 1181727.3.1459_56.peg

24. 5-Hydroxy-Sulfapyridine-O-Glucuronide beta-glucuronidase
   5-Hydroxy-Sulfapyridine-O-Glucuronide + H2O → 5-Hydroxy-Sulfapyridine + D-glucuronate + H+  (cytosol)
   Genes: 1181727.3.1459_56.peg

25. 6-beta-OH-gliclazide-glucuronide beta-glucuronidase
   6-beta-OH-gliclazide-glucuronide + H2O → 6-beta-OH-gliclazide + D-glucuronate  (cytosol)
   Genes: 1181727.3.1459_56.peg

26. 6-hydroxy-fluvastatin-glucuronide beta-glucuronidase
   6-hydroxy-fluvastatin-glucuronide + H2O → 6-hydroxy-fluvastatin + D-glucuronate  (cytosol)
   Genes: 1181727.3.1459_56.peg

27. 7-beta-OH-gliclazide beta-glucuronidase
   7-beta-OH-gliclazide-glucuronide + H2O → 7-beta-OH-gliclazide + D-glucuronate  (cytosol)
   Genes: 1181727.3.1459_56.peg

28. 7-hydroxy-Efavirenz Glucuronide beta-glucuronidase
   7-hydroxy-Efavirenz Glucuronide + H2O → 7-hydroxy-Efavirenz + D-glucuronate + H+  (cytosol)
   Genes: 1181727.3.1459_56.peg

29. 8 14-Dihydroxyefavirenz Glucuronide beta-glucuronidase
   8,14-Dihydroxyefavirenz Glucuronide + H2O → 8,14-Dihydroxyefavirenz + D-glucuronate + H+  (cytosol)
   Genes: 1181727.3.1459_56.peg

30. 8-hydroxy-Efavirenz Glucuronide beta-glucuronidase
   8-hydroxy-Efavirenz Glucuronide + H2O → 8-hydroxy-Efavirenz + D-glucuronate + H+  (cytosol)
   Genes: 1181727.3.1459_56.peg

31. 5-aminosalicylic acid acetylation
   5-Aminosalicylic Acid (Mesalamine) + Acetyl-CoA → N-Acetyl-5-Aminosalicylic Acid + CoA  (cytosol)
   Genes: 1181727.3.1262_48.peg

32. Acetaminophen glucuronide beta-glucuronidase
   Acetaminophen glucuronide + H2O → acetaminophen/ paracetamol + D-glucuronate  (cytosol)
   Genes: 1181727.3.1459_56.peg

33. Acetaminophen Glucuronide beta-glucuronidase
   Acetaminophen Glucuronide + H2O → acetaminophen/ paracetamol + D-glucuronate  (cytosol)
   Genes: 1181727.3.1459_56.peg

34. Acetyl 4-Aminobenzoylglycine Glucuronide beta-glucuronidase
   Acetyl 4-Aminobenzoylglycine Glucuronide + H2O → Acetyl 4-Aminobenzoylglycine + D-glucuronate  (cytosol)
   Genes: 1181727.3.1459_56.peg

35. Glycerone Phosphate Phosphohydrolase (Fostamatinib), periplasmatic
   O2 [periplasm] + R788 (Fostamatinib) [periplasm] → CO2 [periplasm] + H+ [cytosol] + phosphate [cytosol] + R406 [periplasm]

36. 4-Hydroxyalprazolam Glucuronide beta-glucuronidase
   4-Hydroxyalprazolam Glucuronide + H2O → 4-Hydroxyalprazolam + D-glucuronate  (cytosol)
   Genes: 1181727.3.1459_56.peg

37. Alpha-Hydroxyalprazolam Glucuronide beta-glucuronidase
   Alpha-Hydroxyalprazolam Glucuronide + H2O → Alpha-Hydroxyalprazolam + D-glucuronate  (cytosol)
   Genes: 1181727.3.1459_56.peg

38. Desmethylalfentanil Glucuronide (AM14 Glucuronide) beta-glucuronidase
   Desmethylalfentanil Glucuronide (AM14 Glucuronide) + H2O → Desmethylalfentanil (AM14) + D-glucuronate + H+  (cytosol)
   Genes: 1181727.3.1459_56.peg

39. AM1c-glucuronide (cyclosporine) beta-glucuronidase
   AM1c-glucuronide (cyclosporine) + H2O → AM1c (cyclosporine) + D-glucuronate  (cytosol)
   Genes: 1181727.3.1459_56.peg

40. N-(4-Hydroxyphenyl)Propanamide Glucuronide (AM5 Glucuronide) beta-glucuronidase
   N-(4-Hydroxyphenyl)Propanamide Glucuronide (AM5 Glucuronide) + H2O → N-(4-Hydroxyphenyl)Propanamide (AM5) + D-glucuronate + H+  (cytosol)
   Genes: 1181727.3.1459_56.peg

41. Desmethylnoralfentanil Glucuronide (AM6 Glucuronide) beta-glucuronidase
   Desmethylnoralfentanil Glucuronide (AM6 Glucuronide) + H2O → Desmethylnoralfentanil (AM6) + D-glucuronate + H+  (cytosol)
   Genes: 1181727.3.1459_56.peg

42. Carboxylamiodarone Glucuronide (M19) beta-glucuronidase
   Carboxylamiodarone Glucuronide (M19) + H2O → Carboxylamiodarone (M12) + D-glucuronate + H+  (cytosol)
   Genes: 1181727.3.1459_56.peg

43. Amiodarone Glucuronide (M16) beta-glucuronidase
   Amiodarone Glucuronide (M16) + H2O → Amiodarone + D-glucuronate + H+  (cytosol)
   Genes: 1181727.3.1459_56.peg

44. Amantadine M6 Glucuronide beta-glucuronidase
   Amantadine M6 Glucuronide + H2O → Oxidation Product Of M3 M6 + D-glucuronate  (cytosol)
   Genes: 1181727.3.1459_56.peg

45. 4-Aminobenzoylglycine Glucuronide beta-glucuronidase
   4-Aminobenzoylglycine Glucuronide + H2O → 4-Aminobenzoylglycine + D-glucuronate  (cytosol)
   Genes: 1181727.3.1459_56.peg

46. atorvastatin-acyl-glucuronide / G2 beta-glucuronidase
   atorvastatin-acyl-glucuronide / G2 → atorvastatin-lactone + D-glucuronate  (cytosol)
   Genes: 1181727.3.1459_56.peg

47. atorvastatin-ether-glucuronide -G1 beta-glucuronidase
   atorvastatin-ether-glucuronide -G1 + 2 H2O → atorvastatin-acid + 2 D-glucuronate  (cytosol)
   Genes: 1181727.3.1459_56.peg

48. atorvastatin-lactone-ether-glucuronide / G3 beta-glucuronidase
   atorvastatin-lactone-ether-glucuronide / G3 + H2O → atorvastatin-lactone + D-glucuronate  (cytosol)
   Genes: 1181727.3.1459_56.peg

49. Bis-(P-Hydroxy-Phenyl)-Pyridyl-2-Methane Glucuronide beta-glucuronidase
   Bis-(P-Hydroxy-Phenyl)-Pyridyl-2-Methane Glucuronide + H2O → (Bis-(P-Hydroxyphenyl)-Pyridyl-2-Methane + D-glucuronate + H+  (cytosol)
   Genes: 1181727.3.1459_56.peg

50. BILR M10 beta-glucuronidase
   BILR M10 + H2O → BILR 355 + D-glucuronate + H+  (cytosol)
   Genes: 1181727.3.1459_56.peg

51. BILR M12 beta-glucuronidase
   BILR M12 + H2O → BILR M7 + D-glucuronate + H+  (cytosol)
   Genes: 1181727.3.1459_56.peg

52. BILR M15 beta-glucuronidase
   BILR M15 + H2O → BILR M14 + D-glucuronate + H+  (cytosol)
   Genes: 1181727.3.1459_56.peg

53. BILR M16 beta-glucuronidase
   BILR M16 + H2O → BILR 355 + D-glucuronate + H+  (cytosol)
   Genes: 1181727.3.1459_56.peg

54. Bosentan Glucuronide beta-glucuronidase
   Bosentan Glucuronide + H2O → Bosentan + D-glucuronate + H+  (cytosol)
   Genes: 1181727.3.1459_56.peg

55. Benzoic Acid Glucuronide beta-glucuronidase
   Benzoic Acid Glucuronide + H2O → benzoate + D-glucuronate + H+  (cytosol)
   Genes: 1181727.3.1459_56.peg

56. Chloramphenicol Microbiota nitroreduction, periplasmatic
   Chloramphenicol [periplasm] + H+ [cytosol] + NADPH [cytosol] ⇌ H2O [cytosol] + NADP+ [cytosol] + Nitrosochloramphenicol [periplasm]

57. S-carboxy ibuprofen beta-glucuronidase
   S-carboxy ibuprofen glucuronide + H2O → S-carboxy ibuprofen + D-glucuronate + H+  (cytosol)
   Genes: 1181727.3.1459_56.peg

58. Carbamazepine Glucuronide beta-glucuronidase
   Carbamazepine Glucuronide + H2O → Carbamazepine + D-glucuronate  (cytosol)
   Genes: 1181727.3.1459_56.peg

59. Cytochrome Cbb3 oxidase (Ubiquinol), periplasmatic
   4 H+ [cytosol] + 0.5 O2 [cytosol] + Ubiquinol-8 [cytosol] → H2O [cytosol] + 4 H+ [periplasm] + Ubiquinone-8 [cytosol]

60. CD6168 Glucuronide beta-glucuronidase
   CD6168 Glucuronide + H2O → CD6168 + D-glucuronate + 2 H+  (cytosol)
   Genes: 1181727.3.1459_56.peg

61. Chloramphenicol 3-Glucuronide beta-glucuronidase
   Chloramphenicol 3-Glucuronide + H2O → Chloramphenicol + D-glucuronate  (cytosol)
   Genes: 1181727.3.1459_56.peg

62. Carboxycelecoxib Glucuronide beta-glucuronidase
   Carboxycelecoxib Glucuronide + H2O → Carboxycelecoxib + D-glucuronate + H+  (cytosol)
   Genes: 1181727.3.1459_56.peg

63. Celecoxib Glucuronide beta-glucuronidase
   Celecoxib Glucuronide + H2O → Celecoxib + D-glucuronate  (cytosol)
   Genes: 1181727.3.1459_56.peg

64. Clopidogrel Acyl-Beta-D-Glucuronide beta-glucuronidase
   Clopidogrel Acyl-Beta-D-Glucuronide + H2O → Clopidogrel Carboxylic Acid + D-glucuronate  (cytosol)
   Genes: 1181727.3.1459_56.peg

65. cerivastatin-M1-glucuronide beta-glucuronidase
   cerivastatin-M1-glucuronide + H2O → cerivastatin-M1 + D-glucuronate  (cytosol)
   Genes: 1181727.3.1459_56.peg

66. cerivastatin-M23-glucuronide beta-glucuronidase
   cerivastatin-M23-glucuronide + H2O → cerivastatin-M23 + D-glucuronate  (cytosol)
   Genes: 1181727.3.1459_56.peg

67. Clonazepam Microbiota nitroreduction, periplasmatic
   Clonazepam [periplasm] + 3 H+ [cytosol] + 3 NADPH [cytosol] ⇌ 7-Aminoclonazepam [periplasm] + 2 H2O [cytosol] + 3 NADP+ [cytosol]

68. Deaminated Amiodarone Glucuronide (M14) beta-glucuronidase
   Deaminated Amiodarone Glucuronide (M14) + H2O → Deaminated Amiodarone (M5) + D-glucuronate  (cytosol)
   Genes: 1181727.3.1459_56.peg

69. Diclofenac Acyl Glucuronide beta-glucuronidase
   Diclofenac Acyl Glucuronide + H2O → Diclofenac + D-glucuronate + H+  (cytosol)
   Genes: 1181727.3.1459_56.peg

70. Di-N-Desethylamiodarone Glucuronide Conjugate (DDEA_Glc) beta-glucuronidase
   Di-N-Desethylamiodarone Glucuronide Conjugate (DDEA_Glc) + H2O → Di-N-Desethylamiodarone (DDEA) + D-glucuronate  (cytosol)
   Genes: 1181727.3.1459_56.peg

71. Desmethylastemozole Glucuronide beta-glucuronidase
   Desmethylastemozole Glucuronide + H2O → Desmethylastemizole + D-glucuronate  (cytosol)
   Genes: 1181727.3.1459_56.peg

72. Digoxin 16-Glucuronide beta-glucuronidase
   Digoxin 16-Glucuronide + H2O → Digoxin + D-glucuronate + H+  (cytosol)
   Genes: 1181727.3.1459_56.peg

73. Deleobuvir Glucuronide beta-glucuronidase
   Deleobuvir Glucuronide + H2O → Deleobuvir + D-glucuronate + 2 H+  (cytosol)
   Genes: 1181727.3.1459_56.peg

74. Donepezil Metabolite M11 beta-glucuronidase
   Donepezil Metabolite M11 + H2O → 6-O-Desmethyldonepezil + D-glucuronate  (cytosol)
   Genes: 1181727.3.1459_56.peg

75. Donepezil Metabolite M12 beta-glucuronidase
   Donepezil Metabolite M12 + H2O → 5-O-Desmethyl Donepezil + D-glucuronate  (cytosol)
   Genes: 1181727.3.1459_56.peg

76. Donepezil Metabolite M13 beta-glucuronidase
   Donepezil Metabolite M13 + H2O → Donepezil Metabolite M9 + D-glucuronate  (cytosol)
   Genes: 1181727.3.1459_56.peg

77. Donepezil Metabolite M14 beta-glucuronidase
   Donepezil Metabolite M14 + H2O → Donepezil Metabolite M9 + D-glucuronate  (cytosol)
   Genes: 1181727.3.1459_56.peg

78. Etravarine Dihydroxylated Glucuronide beta-glucuronidase
   Etravarine Dihydroxylated Glucuronide + H2O → Etravarine Dihydroxylated (M4, M5, M6) + D-glucuronate + H+  (cytosol)
   Genes: 1181727.3.1459_56.peg

79. Dihydroxyvoriconazole Glucuronide beta-glucuronidase
   Dihydroxyvoriconazole Glucuronide + H2O → Dihydroxyvoriconazole + D-glucuronate + H+  (cytosol)
   Genes: 1181727.3.1459_56.peg

80. Dextrorphan O-Glucuronide beta-glucuronidase
   Dextrorphan O-Glucuronide + H2O → Dextrorphan + D-glucuronate + H+  (cytosol)
   Genes: 1181727.3.1459_56.peg

81. Efavirenz Glucuronide beta-glucuronidase
   Efavirenz Glucuronide + H2O → Efavirenz + D-glucuronate + H+  (cytosol)
   Genes: 1181727.3.1459_56.peg

82. Eltrombopag Glucuronide (M2) beta-glucuronidase
   Eltrombopag Glucuronide (M2) + H2O → Eltrombopag + D-glucuronate + H+  (cytosol)
   Genes: 1181727.3.1459_56.peg

83. Eltrombopag M4 (Glucuronide Conjugate) beta-glucuronidase
   Eltrombopag M4 (Glucuronide Conjugate) + H2O → D-glucuronate + H+ + Sb_Y (Intermediate Of M4)  (cytosol)
   Genes: 1181727.3.1459_56.peg

84. Estradiol-17-glucuronide beta-glucuronidase
   17beta-estradiol 3-glucosiduronic acid + H2O → Estradiol c + D-glucuronate + H+  (cytosol)
   Genes: 1181727.3.1459_56.peg

85. Estriol-16-glucuronide beta-glucuronidase
   16-Glucuronide-estriol + H2O → Estriol c + D-glucuronate + H+  (cytosol)
   Genes: 1181727.3.1459_56.peg

86. Estrone-3-glucuronide beta-glucuronidase
   estrone 3-glucosiduronic acid + H2O → Estrone cytosol + D-glucuronate + H+  (cytosol)
   Genes: 1181727.3.1459_56.peg

87. Ezetimibe Glucuronide beta-glucuronidase
   Ezetimibe Glucuronide + H2O → Ezetimibe + D-glucuronate  (cytosol)
   Genes: 1181727.3.1459_56.peg

88. Cytosine Deaminase (5-Fluorocytosine)
   5-Fluorocytosine + H2O + H+ → 5-Fluorouracil + Ammonium  (cytosol)
   Genes: 1181727.3.5022.peg

89. Cytosine Deaminase (5-Fluorocytosine), periplasmatic
   5-Fluorocytosine + H2O + H+ → 5-Fluorouracil + Ammonium  (periplasm)

90. fluvstatin-glucuronide beta-glucuronidase
   fluvstatin-glucuronide + H2O → fluvastatin + D-glucuronate  (cytosol)
   Genes: 1181727.3.1459_56.peg

91. des-isopropyl-dihydro-fluvastatin-tetranor-glucuronide beta-glucuronidase
   des-isopropyl-dihydro-fluvastatin-tetranor-glucuronide + H2O → des-isopropyl-dihydro-fluvastatin-tetranor + D-glucuronate  (cytosol)
   Genes: 1181727.3.1459_56.peg

92. Galantamine Glucuronide beta-glucuronidase
   Galantamine Glucuronide + H2O → D-glucuronate + Galantamine  (cytosol)
   Genes: 1181727.3.1459_56.peg

93. Gemfibrozil 1-O-Beta-Glucuronide beta-glucuronidase
   Gemfibrozil 1-O-Beta-Glucuronide + H2O → D-glucuronate + Gemfibrozil + H+  (cytosol)
   Genes: 1181727.3.1459_56.peg

94. M3 Glucuronide beta-glucuronidase
   M3 Glucuronide + H2O → D-glucuronate + Gemfibrozil M3 (Benzoic Acid Metabolite) + H+  (cytosol)
   Genes: 1181727.3.1459_56.peg

95. M2 Glucuronide beta-glucuronidase
   M2 Glucuronide + H2O → D-glucuronate + Gemfibrozil M2 (Benzyl Alcohol Metabolite) + H+  (cytosol)
   Genes: 1181727.3.1459_56.peg

96. M1 Glucuronide beta-glucuronidase
   M1 Glucuronide + H2O → D-glucuronate + Gemfibrozil M1 (4-Ring Hydroxylated Metabolite) + H+  (cytosol)
   Genes: 1181727.3.1459_56.peg

97. glucuronide-thiomethyl-acetaminophen conjugate beta-glucuronidase
   glucuronide-thiomethyl-acetaminophen conjugate + H2O → D-glucuronate + thiomethyl-conjugate-acetaminophen  (cytosol)
   Genes: 1181727.3.1459_56.peg

98. H+/K+ Gastric/Non-Gastric P-ATPase And ABC ATPase, periplasmatic, EC 3.6.3.10, 3.6.3.12
   ATP [cytosol] + H2O [cytosol] + potassium [periplasm] → ADP [cytosol] + H+ [periplasm] + potassium [cytosol] + phosphate [cytosol]

99. Hesperetin 3 7-Diglucuronide beta-glucuronidase
   H2O + Hesperetin 3,7-Diglucuronide → D-glucuronate + Hesperetin 7-O-Glucuronide (Aglycone Of Hesperidin)  (cytosol)
   Genes: 1181727.3.1459_56.peg

100. Hesperetin 7-O-Glucuronide (Aglycone Of Hesperidin) beta-glucuronidase
   H2O + Hesperetin 7-O-Glucuronide (Aglycone Of Hesperidin) → D-glucuronate + Hesperetin  (cytosol)
   Genes: 1181727.3.1459_56.peg

101. Hesperetin 3 7-Diglucuronide beta-glucuronidase
   H2O + Hesperetin 3,7-Diglucuronide → D-glucuronate + Hesperetin 3-O-Glucuronide (Aglycone Of Hesperidin)  (cytosol)
   Genes: 1181727.3.1459_56.peg

102. Hesperetin 3-O-Glucuronide (Aglycone Of Hesperidin) beta-glucuronidase
   H2O + Hesperetin 3-O-Glucuronide (Aglycone Of Hesperidin) → D-glucuronate + Hesperetin  (cytosol)
   Genes: 1181727.3.1459_56.peg

103. Hesperetin 3-O-Glucuronide 7-Sulfate beta-glucuronidase
   H2O + Hesperetin 3-O-Glucuronide 7-Sulfate → D-glucuronate + H+ + Hesperetin 7-O-Sulfate  (cytosol)
   Genes: 1181727.3.1459_56.peg

104. Hesperetin 7-O-Glucuronide 3-Sulfate beta-glucuronidase
   H2O + Hesperetin 7-O-Glucuronide 3-Sulfate → D-glucuronate + H+ + Hesperetin 3-O-Sulfate  (cytosol)
   Genes: 1181727.3.1459_56.peg

105. ibuprofen acyl glucuronide beta-glucuronidase
   H2O + ibuprofen acyl glucuronide → D-glucuronate + H+ + ibuprofen-S  (cytosol)
   Genes: 1181727.3.1459_56.peg

106. Indomethacin Glucuronide beta-glucuronidase
   H2O + Indomethacin Glucuronide → D-glucuronate + H+ + Indomethacin  (cytosol)
   Genes: 1181727.3.1459_56.peg

107. Indanyl Glucuronide M1 beta-glucuronidase
   H2O + Indanyl Glucuronide M1 → D-glucuronate + H+ + Indinavir  (cytosol)
   Genes: 1181727.3.1459_56.peg

108. 5-aminosalicylic acid acetylation
   Acetyl-CoA + Isoniazid ⇌ N-Acetylisoniazid + CoA  (cytosol)
   Genes: 1181727.3.1262_48.peg

109. Isosorbide 5-Mononitrate 2-Beta-D-Glucuronide beta-glucuronidase
   H2O + Isosorbide 5-Mononitrate 2-Beta-D-Glucuronide → D-glucuronate + Isosorbide 5-Mononitrate  (cytosol)
   Genes: 1181727.3.1459_56.peg

110. Ketoprofen Glucuronide beta-glucuronidase
   H2O + Ketoprofen Glucuronide → D-glucuronate + H+ + Ketoprofen (2-(3-Benzoylphenyl)Propionic Acid)  (cytosol)
   Genes: 1181727.3.1459_56.peg

111. Losartan-N1-glucuronide beta-glucuronidase
   H2O + Losartan-N1-glucuronide → D-glucuronate + H+ + Losartan  (cytosol)
   Genes: 1181727.3.1459_56.peg

112. Losartan-M4 (glucuronide derivative) beta-glucuronidase
   H2O + Losartan-M4 (glucuronide derivative) → D-glucuronate + H+ + Losartan-E3174/ losartan-M6  (cytosol)
   Genes: 1181727.3.1459_56.peg

113. Losartan-N2-glucuronide / Losartan-M7 beta-glucuronidase
   H2O + Losartan-N2-glucuronide / Losartan-M7 → D-glucuronate + H+ + Losartan  (cytosol)
   Genes: 1181727.3.1459_56.peg

114. Midazolam-glucuronide beta-glucuronidase
   H2O + Midazolam-Glucuronide → D-glucuronate + H+ + Midazolam  (cytosol)
   Genes: 1181727.3.1459_56.peg

115. Midazolam Glucuronide beta-glucuronidase
   H2O + Midazolam Glucuronide → D-glucuronate + Midazolam  (cytosol)
   Genes: 1181727.3.1459_56.peg

116. Misonidazole Glucuronide beta-glucuronidase
   H2O + Misonidazole Glucuronide → D-glucuronate + Misonidazole  (cytosol)
   Genes: 1181727.3.1459_56.peg

117. Morphine 3-Glucuronide beta-glucuronidase
   H2O + Morphine 3-Glucuronide → D-glucuronate + H+ + Morphine  (cytosol)
   Genes: 1181727.3.1459_56.peg

118. Morphine 6-Glucuronide beta-glucuronidase
   H2O + Morphine 6-Glucuronide → D-glucuronate + H+ + Morphine  (cytosol)
   Genes: 1181727.3.1459_56.peg

119. Metronidazole Beta-D-Glucuronide beta-glucuronidase
   H2O + Metronidazole Beta-D-Glucuronide → D-glucuronate + Metronidazole  (cytosol)
   Genes: 1181727.3.1459_56.peg

120. Nisoldipine (M5) Glucuronide beta-glucuronidase
   H2O + Nisoldipine (M5) Glucuronide → D-glucuronate + H+ + Nisoldipine (M5)  (cytosol)
   Genes: 1181727.3.1459_56.peg

121. Norverapamil Glucuronide beta-glucuronidase
   H2O + H+ + Norverapamil Glucuronide → D-glucuronate + Norverapamil  (cytosol)
   Genes: 1181727.3.1459_56.peg

122. beta-glucuronidase reaction product export Norverapamil, periplasmatic
   Norverapamil [cytosol] → Norverapamil [periplasm]

123. Nitrazepam Microbiota nitroreduction, periplasmatic
   3 H+ [periplasm] + 3 NADPH [cytosol] + Nitrazepam, Benzalin, Neozepam [periplasm] ⇌ 7-Amino Nitrozepam [periplasm] + 2 H2O [periplasm] + 3 NADP+ [cytosol]

124. N-Hydroxylated Phenacetin Glucuronide beta-glucuronidase
   N-Hydroxylated Phenacetin Glucuronide + H2O → N-Hydroxylated Phenacetin + D-glucuronate  (cytosol)
   Genes: 1181727.3.1459_56.peg

125. O-Desmethylepigalantamine Glucuronide beta-glucuronidase
   H2O + O-Desmethylepigalantamine Glucuronide → D-glucuronate + O-Desmethylepigalantamine  (cytosol)
   Genes: 1181727.3.1459_56.peg

126. O-Desmethylgalantamine Glucuronide beta-glucuronidase
   H2O + O-Desmethylgalantamine Glucuronide → D-glucuronate + O-Desmethylgalantamine  (cytosol)
   Genes: 1181727.3.1459_56.peg

127. Etravarine Monohydroxylated Glucuronide (M7) beta-glucuronidase
   H2O + Etravarine Monohydroxylated Glucuronide (M7) → D-glucuronate + H+ + Etravarine Monohydroxylated (M1, M2, M3)  (cytosol)
   Genes: 1181727.3.1459_56.peg

128. Phenobarbital O-Glucuronide beta-glucuronidase
   H2O + Phenobarbital O-Glucuronide → D-glucuronate + P-Hydroxyphenobarbital  (cytosol)
   Genes: 1181727.3.1459_56.peg

129. 3-(3-Hydroxyphenyl)Propionate Glucuronide beta-glucuronidase
   H2O + 3-(3-Hydroxyphenyl)Propionate Glucuronide → D-glucuronate + p-hydroxyphenylpropionic acid  (cytosol)
   Genes: 1181727.3.1459_56.peg

130. Phenacetin Glucuronide beta-glucuronidase
   H2O + Phenacetin Glucuronide → N-Hydroxylated Phenacetin + D-glucuronate  (cytosol)
   Genes: 1181727.3.1459_56.peg

131. Probenecid Acyl Beta-D-Glucuronide beta-glucuronidase
   H2O + Probenecid Acyl Beta-D-Glucuronide → D-glucuronate + H+ + Probenecid  (cytosol)
   Genes: 1181727.3.1459_56.peg

132. Prontosil Glucuronide beta-glucuronidase
   H2O + Prontosil Glucuronide → D-glucuronate + Prontosil  (cytosol)
   Genes: 1181727.3.1459_56.peg

133. Propranolol Glucuronide beta-glucuronidase
   H2O + Propranolol Glucuronide → D-glucuronate + Propranolol  (cytosol)
   Genes: 1181727.3.1459_56.peg

134. Paroxetine Mii Glucuronide beta-glucuronidase
   H2O + Paroxetine Mii Glucuronide → D-glucuronate + H+ + Paroxetine Mii  (cytosol)
   Genes: 1181727.3.1459_56.peg

135. Paroxetine Mi Glucuronide beta-glucuronidase
   H2O + Paroxetine Mi Glucuronide → D-glucuronate + H+ + Paroxetine Mi  (cytosol)
   Genes: 1181727.3.1459_56.peg

136. pitavastatin-glucuronide beta-glucuronidase
   2 H2O + pitavastatin-glucuronide → 2 D-glucuronate + 2 H+ + pitavastatin  (cytosol)
   Genes: 1181727.3.1459_56.peg

137. pravastatin glucuronide beta-glucuronidase
   H2O + pravastatin glucuronide → D-glucuronate + pravastatin  (cytosol)
   Genes: 1181727.3.1459_56.peg

138. Lactam N-Glucuronide Of R406 beta-glucuronidase
   H2O + Lactam N-Glucuronide Of R406 → D-glucuronate + H+ + R406  (cytosol)
   Genes: 1181727.3.1459_56.peg

139. Glucuronide R529 beta-glucuronidase
   H2O + Glucuronide R529 → D-glucuronate + H+ + R529  (cytosol)
   Genes: 1181727.3.1459_56.peg

140. Regorafenib-glucuronide beta-glucuronidase
   H2O + regorafenib-N-ß-glucuronide → D-glucuronate + H+ + Regorafenib  (cytosol)
   Genes: 1181727.3.1459_56.peg

141. Repaglinide Acyl-Beta-D-Glucuronide beta-glucuronidase
   H2O + Repaglinide Acyl-Beta-D-Glucuronide → D-glucuronate + H+ + Repaglinide  (cytosol)
   Genes: 1181727.3.1459_56.peg

142. SKF 104557 Carbamyl Glucuronide beta-glucuronidase
   H2O + SKF 104557 Carbamyl Glucuronide → CO2 + D-glucuronate + H+ + SKF 104557 (N-Despropyl Ropinirole)  (cytosol)
   Genes: 1181727.3.1459_56.peg

143. SKF 96990 Glucuronide beta-glucuronidase
   H2O + SKF 96990 Glucuronide → D-glucuronate + SKF 96990  (cytosol)
   Genes: 1181727.3.1459_56.peg

144. SKF 89124 Glucuronide beta-glucuronidase
   H2O + SKF 89124 Glucuronide → D-glucuronate + Hydroxy Ropinirole  (cytosol)
   Genes: 1181727.3.1459_56.peg

145. rosuvastatin-glucuronide beta-glucuronidase
   2 H2O + rosuvastatin-glucuronide → 2 D-glucuronate + 2 H+ + rosuvastatin  (cytosol)
   Genes: 1181727.3.1459_56.peg

146. R-6-Hydroxywarfarin Glucuronate beta-glucuronidase
   R-6-Hydroxywarfarin Glucuronate + H2O → R-6-Hydroxywarfarin + D-glucuronate + 2 H+  (cytosol)
   Genes: 1181727.3.1459_56.peg

147. R-7-Hydroxy Warfarin Glucuronate beta-glucuronidase
   R-7-Hydroxy Warfarin Glucuronate + H2O → R-7-Hydroxywarfarin + D-glucuronate + 2 H+  (cytosol)
   Genes: 1181727.3.1459_56.peg

148. R-8-Hydroxywarfarin Glucuronate beta-glucuronidase
   R-8-Hydroxywarfarin Glucuronate + H2O → R-8-Hydroxywarfarin + D-glucuronate + 2 H+  (cytosol)
   Genes: 1181727.3.1459_56.peg

149. SCH 488128 beta-glucuronidase
   H2O + SCH 488128 → Ezetimibe + D-glucuronate  (cytosol)
   Genes: 1181727.3.1459_56.peg

150. SCH 57871 Glucuronide beta-glucuronidase
   H2O + SCH 57871 Glucuronide → D-glucuronate + SCH 57871  (cytosol)
   Genes: 1181727.3.1459_56.peg

151. Selenate reductase (2-demethylmenaquinone), periplasmatic
   2-Demethylmenaquinol 8 [cytosol] + selenate [periplasm] → 2-Demethylmenaquinone 8 [cytosol] + H2O [periplasm] + selenite [periplasm]

152. Selenate reductase (Menaquinol), periplasmatic
   Menaquinol 8 [cytosol] + selenate [periplasm] → H2O [periplasm] + Menaquinone 8 [cytosol] + selenite [periplasm]

153. Nw 1689 Acyl Glucuronide beta-glucuronidase
   H2O + Nw 1689 Acyl Glucuronide → D-glucuronate + H+ + Nw 1689 (N-Dealkylated Safinamide)  (cytosol)
   Genes: 1181727.3.1459_56.peg

154. Sulfathiazole Glucuronide beta-glucuronidase
   H2O + Sulfathiazole Glucuronide → D-glucuronate + Sulfathiazole  (cytosol)
   Genes: 1181727.3.1459_56.peg

155. simvastatin-acyl-glucuronide beta-glucuronidase
   H2O + simvastatin-acyl-glucuronide → D-glucuronate + H+ + simvastatin dihydroxy acid form  (cytosol)
   Genes: 1181727.3.1459_56.peg

156. 2-Sulfamoylacetylphenol Glucuronide beta-glucuronidase
   H2O + 2-Sulfamoylacetylphenol Glucuronide → D-glucuronate + H+ + 2-Sulfamoylacetylphenol  (cytosol)
   Genes: 1181727.3.1459_56.peg

157. SN38 glucuronide beta-glucuronidase
   H2O + SN38 glucuronide → D-glucuronate + H+ + SN-38  (cytosol)
   Genes: 1181727.3.1459_56.peg

158. Sulfinpyrazone Glucuronide beta-glucuronidase
   H2O + Sulfinpyrazone Glucuronide → D-glucuronate + Sulfinpyrazone  (cytosol)
   Genes: 1181727.3.1459_56.peg

159. Sulfinpyrazone Sulfone Glucuronide beta-glucuronidase
   H2O + Sulfinpyrazone Sulfone Glucuronide → D-glucuronate + Sulfinpyrazone Sulfone  (cytosol)
   Genes: 1181727.3.1459_56.peg

160. Sitagliptin M3 (Ether Glucuronide Conjugate Of A Hydroxylated Derivative) beta-glucuronidase
   H2O + Sitagliptin M3 (Ether Glucuronide Conjugate Of A Hydroxylated Derivative) → D-glucuronate + Sitagliptin  (cytosol)
   Genes: 1181727.3.1459_56.peg

161. Sitagliptin M4 (N-Carbomyl Glucuronide Conjugate) beta-glucuronidase
   H2O + H+ + Sitagliptin M4 (N-Carbomyl Glucuronide Conjugate) → CO2 + D-glucuronate + Sitagliptin  (cytosol)
   Genes: 1181727.3.1459_56.peg

162. S-4-Hydroxywarfarin Glucuronate beta-glucuronidase
   S-4-Hydroxywarfarin Glucuronate + H2O → S-4-Hydroxywarfarin + D-glucuronate + 2 H+  (cytosol)
   Genes: 1181727.3.1459_56.peg

163. S-6-Hydroxywarfarin Glucuronate beta-glucuronidase
   S-6-Hydroxywarfarin Glucuronate + H2O → S-6-Hydroxywarfarin + D-glucuronate + 2 H+  (cytosol)
   Genes: 1181727.3.1459_56.peg

164. N-(2-Methyl-3-Chlorophenyl)-Anthranilic Acid beta-glucuronidase
   H2O + N-(2-Methyl-3-Chlorophenyl)-Anthranilic Acid → D-glucuronate + H+ + Tolfenamic Acid  (cytosol)
   Genes: 1181727.3.1459_56.peg

165. Troglitazone Glucuronide beta-glucuronidase
   H2O + Troglitazone Glucuronide → D-glucuronate + Troglitazone  (cytosol)
   Genes: 1181727.3.1459_56.peg

166. NAD(P) transhydrogenase, periplasmatic, EC 1.6.1.1
   2 H+ [periplasm] + NADH [cytosol] + NADP+ [cytosol] → 2 H+ [cytosol] + NAD+ [cytosol] + NADPH [cytosol]

167. N-(2-Hydroxymethyl-3-Chlorophenyl)-Anthranilic Acid beta-glucuronidase
   H2O + N-(2-Hydroxymethyl-3-Chlorophenyl)-Anthranilic Acid → D-glucuronate + H+ + Tolfenamic Acid 2  (cytosol)
   Genes: 1181727.3.1459_56.peg

168. N-(2-Hydroxymethyl-3-Chloro-4-Hydroxyphenyl)-Anthranilic Acid beta-glucuronidase
   H2O + N-(2-Hydroxymethyl-3-Chloro-4-Hydroxyphenyl)-Anthranilic Acid → D-glucuronate + H+ + Tolfenamic Acid 2A  (cytosol)
   Genes: 1181727.3.1459_56.peg

169. N-(2-Formyl-3-Chlorophenyl) Anthranilic Acid beta-glucuronidase
   H2O + N-(2-Formyl-3-Chlorophenyl) Anthranilic Acid → D-glucuronate + H+ + Tolfenamic Acid 3  (cytosol)
   Genes: 1181727.3.1459_56.peg

170. Tolfenamic Acid M4A beta-glucuronidase
   H2O + Tolfenamic Acid M4A → D-glucuronate + H+ + Tolfenamic Acid 1A  (cytosol)
   Genes: 1181727.3.1459_56.peg

171. N-(2-Methyl-3- Chloro-4-Hydroxyphenyl)-Anthranilic Acid beta-glucuronidase
   H2O + N-(2-Methyl-3- Chloro-4-Hydroxyphenyl)-Anthranilic Acid → D-glucuronate + H+ + Tolfenamic Acid 1A  (cytosol)
   Genes: 1181727.3.1459_56.peg

172. Tolfenamic Acid M5A beta-glucuronidase
   H2O + Tolfenamic Acid M5A → D-glucuronate + Tolfenamic Acid 1B  (cytosol)
   Genes: 1181727.3.1459_56.peg

173. Tolfenamic Acid M5B beta-glucuronidase
   H2O + Tolfenamic Acid M5B → D-glucuronate + N-(2-Methyl-3-Chloro-5-Hydroxyphenyl)-Anthranilic Acid  (cytosol)
   Genes: 1181727.3.1459_56.peg

174. N-(2-Methyl-3-Chloro-5-Hydroxyphenyl)-Anthranilic Acid beta-glucuronidase
   H2O + N-(2-Methyl-3-Chloro-5-Hydroxyphenyl)-Anthranilic Acid → D-glucuronate + H+ + Tolfenamic Acid 1B  (cytosol)
   Genes: 1181727.3.1459_56.peg

175. N-(2-Carboxy-3-Chlorophenyl)-Anthranilic Acid beta-glucuronidase
   H2O + N-(2-Carboxy-3-Chlorophenyl)-Anthranilic Acid → D-glucuronate + H+ + Tolfenamic Acid 4  (cytosol)
   Genes: 1181727.3.1459_56.peg

176. N-(2-Methyl-3-Chloro-4-Metoxyphenyl)-Anthranilic Acid beta-glucuronidase
   H2O + N-(2-Methyl-3-Chloro-4-Metoxyphenyl)-Anthranilic Acid → D-glucuronate + H+ + Tolfenamic Acid 1X  (cytosol)
   Genes: 1181727.3.1459_56.peg

177. Telmisartan Glucuronide beta-glucuronidase
   H2O + Telmisartan Glucuronide → D-glucuronate + H+ + Telmisartan  (cytosol)
   Genes: 1181727.3.1459_56.peg

178. Tolcapone N-Acetyl Amino Glucuronide beta-glucuronidase
   H2O + Tolcapone N-Acetyl Amino Glucuronide → D-glucuronate + Tolcapone N-Acetyl Amino Metabolite  (cytosol)
   Genes: 1181727.3.1459_56.peg

179. Tolcapone Amine Glucuronide beta-glucuronidase
   H2O + Tolcapone Amine Glucuronide → D-glucuronate + Tolcapone Amine Derivative  (cytosol)
   Genes: 1181727.3.1459_56.peg

180. Tolcapone 3-Beta-D-Glucuronide beta-glucuronidase
   H2O + Tolcapone 3-Beta-D-Glucuronide → D-glucuronate + Tolcapone  (cytosol)
   Genes: 1181727.3.1459_56.peg

181. Tempol 1-O-Glucuronide And 4-O-Glucoside beta-glucuronidase
   H2O + Tempol 1-O-Glucuronide And 4-O-Glucoside → D-glucuronate + H+ + Tempol 4-O-Glucoside  (cytosol)
   Genes: 1181727.3.1459_56.peg

182. Tempol 4-O-Glucuronide beta-glucuronidase
   H2O + Tempol 4-O-Glucuronide → D-glucuronate + H+ + Tempol Hydroxylamine  (cytosol)
   Genes: 1181727.3.1459_56.peg

183. thiomethyl-sulphoxide-acetaminophen-glucuronide beta-glucuronidase
   H2O + thiomethyl-sulphoxide-acetaminophen-glucuronide → D-glucuronate + thiomethyl-sulphoxide-conjugate-acetaminophen  (cytosol)
   Genes: 1181727.3.1459_56.peg

184. Eltrombopag M3 (Glucuronide Conjugate) beta-glucuronidase
   2 S-Adenosyl-L-homocysteine + Eltrombopag M3 (Glucuronide Conjugate) + 4 H+ + 2 NADH → 2 S-Adenosyl-L-methionine + D-glucuronate + 2 NAD+ + Sb-611855 (Intermediate Of M3)  (cytosol)
   Genes: 1181727.3.1459_56.peg

185. glucuronide-conjugate of 3-methoxy-acetaminophen beta-glucuronidase
   S-Adenosyl-L-methionine + glucuronide-conjugate of 3-methoxy-acetaminophen + H2O → 3-methoxy-acetaminophen + S-Adenosyl-L-homocysteine + D-glucuronate + H+  (cytosol)
   Genes: 1181727.3.1459_56.peg

Genes: 1181727.3.1459_56.peg, 1181727.3.2136_36.peg, 1181727.3.1262_48.peg, 1181727.3.5022.peg